Biosynthesis of secondary metabolites - Brucella melitensis M28 (part 1 of 2)
KEGG pathway bmz01110
Organism: Brucella melitensis M28 (Prokaryotes > Bacteria > Alphaproteobacteria > Brucella)
Genes are placed on KEGG's reference pathway by orthology. The organism may not use every step.
Only part of this genome's gene assignments is listed here.
Class: Pathway map

Valine/isoleucine biosynthesis, pyruvate => valine / 2-oxobutanoate => isoleucine (module M00019, complete in this genome):
1. Pyruvate <=> (S)-2-Acetolactate. (S)-2-Acetolactate + CO2 <=> 2 Pyruvate (R00226, EC 2.2.1.6). Catalysed by acetolactate synthase I/II/III large subunit: ilvB (BM28_A1400), BM28_B0915; acetolactate synthase I/III small subunit: ilvN (BM28_A1399).
2. (S)-2-Acetolactate <=> 3-Hydroxy-3-methyl-2-oxobutanoic acid (R05071, EC 1.1.1.86). Catalysed by ketol-acid reductoisomerase: ilvC (BM28_A1391).
3. 3-Hydroxy-3-methyl-2-oxobutanoic acid <=> (R)-2,3-Dihydroxy-3-methylbutanoate. (R)-2,3-Dihydroxy-3-methylbutanoate + NADP+ <=> 3-Hydroxy-3-methyl-2-oxobutanoic acid + NADPH + H+ (R04440, EC 1.1.1.86). Catalysed by ketol-acid reductoisomerase: ilvC.
Alternative to steps 2-3: (S)-2-Acetolactate => (R)-2,3-Dihydroxy-3-methylbutanoate. (R)-2,3-Dihydroxy-3-methylbutanoate + NADP+ <=> (S)-2-Acetolactate + NADPH + H+ (R04439, EC 1.1.1.86). Catalysed by ketol-acid reductoisomerase: ilvC.
4. (R)-2,3-Dihydroxy-3-methylbutanoate <=> 3-Methyl-2-oxobutanoic acid. (R)-2,3-Dihydroxy-3-methylbutanoate <=> 3-Methyl-2-oxobutanoic acid + H2O (R04441, EC 4.2.1.9). Catalysed by dihydroxy-acid dehydratase: ilvD (BM28_A0103).
5. 3-Methyl-2-oxobutanoic acid <=> L-Valine. L-Valine + 2-Oxoglutarate <=> 3-Methyl-2-oxobutanoic acid + L-Glutamate (R01214, EC 2.6.1.42). Catalysed by branched-chain amino acid aminotransferase: BM28_B0637.
6. New starting compound: 2-Oxobutanoate <=> (S)-2-Aceto-2-hydroxybutanoate. Pyruvate + 2-Oxobutanoate <=> (S)-2-Aceto-2-hydroxybutanoate + CO2 (R08648, EC 2.2.1.6). Catalysed by acetolactate synthase I/II/III large subunit: ilvB, BM28_B0915; acetolactate synthase I/III small subunit: ilvN.
7. (S)-2-Aceto-2-hydroxybutanoate <=> (R)-3-Hydroxy-3-methyl-2-oxopentanoate (R05069, EC 1.1.1.86). Catalysed by ketol-acid reductoisomerase: ilvC.
8. (R)-3-Hydroxy-3-methyl-2-oxopentanoate <=> (R)-2,3-Dihydroxy-3-methylpentanoate. (R)-2,3-Dihydroxy-3-methylpentanoate + NADP+ <=> (R)-3-Hydroxy-3-methyl-2-oxopentanoate + NADPH + H+ (R05068, EC 1.1.1.86). Catalysed by ketol-acid reductoisomerase: ilvC.
9. (R)-2,3-Dihydroxy-3-methylpentanoate <=> (S)-3-Methyl-2-oxopentanoic acid. (R)-2,3-Dihydroxy-3-methylpentanoate <=> (S)-3-Methyl-2-oxopentanoic acid + H2O (R05070, EC 4.2.1.9). Catalysed by dihydroxy-acid dehydratase: ilvD.
10. (S)-3-Methyl-2-oxopentanoic acid <=> L-Isoleucine. L-Isoleucine + 2-Oxoglutarate <=> (S)-3-Methyl-2-oxopentanoic acid + L-Glutamate (R02199, EC 2.6.1.42). Catalysed by branched-chain amino acid aminotransferase: BM28_B0637.

Histidine biosynthesis, PRPP => histidine (module M00026, complete in this genome):
1. 5-Phospho-alpha-D-ribose 1-diphosphate <=> 1-(5-Phospho-D-ribosyl)-ATP. 1-(5-Phospho-D-ribosyl)-ATP + Diphosphate <=> ATP + 5-Phospho-alpha-D-ribose 1-diphosphate (R01071, EC 2.4.2.17). Catalysed by ATP phosphoribosyltransferase: hisG (BM28_B0185); ATP phosphoribosyltransferase regulatory subunit: hisZ (BM28_B0184).
2. 1-(5-Phospho-D-ribosyl)-ATP <=> Phosphoribosyl-AMP. 1-(5-Phospho-D-ribosyl)-ATP + H2O <=> Phosphoribosyl-AMP + Diphosphate (R04035, EC 3.6.1.31). Catalysed by phosphoribosyl-ATP pyrophosphohydrolase: hisE (BM28_A2073).
3. Phosphoribosyl-AMP <=> 5-(5-Phospho-D-ribosylaminoformimino)-1-(5-phosphoribosyl)-imidazole-4-carboxamide. Phosphoribosyl-AMP + H2O <=> 5-(5-Phospho-D-ribosylaminoformimino)-1-(5-phosphoribosyl)-imidazole-4-carboxamide (R04037, EC 3.5.4.19). Catalysed by phosphoribosyl-AMP cyclohydrolase: hisI (BM28_A1088).
4. 5-(5-Phospho-D-ribosylaminoformimino)-1-(5-phosphoribosyl)-imidazole-4-carboxamide <=> N-(5'-Phospho-D-1'-ribulosylformimino)-5-amino-1-(5''-phospho-D-ribosyl)-4-imidazolecarboxamide (R04640, EC 5.3.1.16). Catalysed by phosphoribosylformimino-5-aminoimidazole carboxamide ribotide isomerase: hisA (BM28_A2071).
5. N-(5'-Phospho-D-1'-ribulosylformimino)-5-amino-1-(5''-phospho-D-ribosyl)-4-imidazolecarboxamide <=> D-erythro-1-(Imidazol-4-yl)glycerol 3-phosphate. N-(5'-Phospho-D-1'-ribulosylformimino)-5-amino-1-(5''-phospho-D-ribosyl)-4-imidazolecarboxamide + L-Glutamine <=> D-erythro-1-(Imidazol-4-yl)glycerol 3-phosphate + 1-(5'-Phosphoribosyl)-5-amino-4-imidazolecarboxamide + L-Glutamate (R04558, EC 4.3.2.10). Catalysed by imidazole glycerol-phosphate synthase subunit HisF: hisF (BM28_A2072); imidazole glycerol-phosphate synthase subunit HisH: hisH (BM28_A2070).
6. D-erythro-1-(Imidazol-4-yl)glycerol 3-phosphate <=> 3-(Imidazol-4-yl)-2-oxopropyl phosphate. D-erythro-1-(Imidazol-4-yl)glycerol 3-phosphate <=> 3-(Imidazol-4-yl)-2-oxopropyl phosphate + H2O (R03457, EC 4.2.1.19). Catalysed by imidazoleglycerol-phosphate dehydratase: hisB (BM28_A2068).
7. 3-(Imidazol-4-yl)-2-oxopropyl phosphate <=> L-Histidinol phosphate. L-Histidinol phosphate + 2-Oxoglutarate <=> 3-(Imidazol-4-yl)-2-oxopropyl phosphate + L-Glutamate (R03243, EC 2.6.1.9). Catalysed by histidinol-phosphate aminotransferase: hisC (BM28_A1975).
8. L-Histidinol phosphate <=> L-Histidinol. Reaction R03013.
9. L-Histidinol <=> L-Histidinal. L-Histidinol + NAD+ <=> L-Histidinal + NADH + H+ (R03012, EC 1.1.1.23). Catalysed by histidinol dehydrogenase: hisD (BM28_A0287).
10. L-Histidinal <=> L-Histidine. L-Histidinal + H2O + NAD+ <=> L-Histidine + NADH + H+ (R01163, EC 1.1.1.23). Catalysed by histidinol dehydrogenase: hisD.

Glyoxylate cycle (module M00012, complete in this genome):
1. Acetyl-CoA + Oxaloacetate <=> Citrate. Citrate + CoA <=> Acetyl-CoA + H2O + Oxaloacetate (R00351, EC 2.3.3.1). Catalysed by citrate synthase: gltA (BM28_A1156).
2. Citrate <=> cis-Aconitate. Citrate <=> cis-Aconitate + H2O (R01325, EC 4.2.1.3). Catalysed by aconitate hydratase: acnA (BM28_A0096).
3. cis-Aconitate <=> Isocitrate. Isocitrate <=> cis-Aconitate + H2O (R01900, EC 4.2.1.3). Catalysed by aconitate hydratase: acnA.
4. Isocitrate <=> Glyoxylate. Isocitrate <=> Succinate + Glyoxylate (R00479, EC 4.1.3.1). Catalysed by isocitrate/methylisocitrate lyase: aceA (BM28_A1619).
5. Acetyl-CoA + Glyoxylate <=> (S)-Malate. (S)-Malate + CoA <=> Acetyl-CoA + H2O + Glyoxylate (R00472, EC 2.3.3.9). Catalysed by malate synthase: glcB (BM28_A1649).
6. (S)-Malate <=> Oxaloacetate. (S)-Malate + NAD+ <=> Oxaloacetate + NADH + H+ (R00342, EC 1.1.1.37). Catalysed by malate dehydrogenase: BM28_A1918.

Shikimate pathway, phosphoenolpyruvate + erythrose-4P => chorismate (module M00022, complete in this genome):
1. Phosphoenolpyruvate + D-Erythrose 4-phosphate <=> 2-Dehydro-3-deoxy-D-arabino-heptonate 7-phosphate. Reaction R01826.
2. 2-Dehydro-3-deoxy-D-arabino-heptonate 7-phosphate <=> 3-Dehydroquinate. 2-Dehydro-3-deoxy-D-arabino-heptonate 7-phosphate <=> 3-Dehydroquinate + Orthophosphate (R03083, EC 4.2.3.4). Catalysed by 3-dehydroquinate synthase: aroB (BM28_A2013).
3. 3-Dehydroquinate <=> 3-Dehydroshikimate. 3-Dehydroquinate <=> 3-Dehydroshikimate + H2O (R03084, EC 4.2.1.10). Catalysed by 3-dehydroquinate dehydratase II: aroQ (BM28_A0919).
4. 3-Dehydroshikimate <=> Shikimate. Shikimate + NADP+ <=> 3-Dehydroshikimate + NADPH + H+ (R02413, EC 1.1.1.25). Catalysed by shikimate dehydrogenase: aroE (BM28_A2055).
5. Shikimate <=> Shikimate 3-phosphate. ATP + Shikimate <=> ADP + Shikimate 3-phosphate (R02412, EC 2.7.1.71). Catalysed by shikimate kinase: aroK (BM28_A2014).
6. Shikimate 3-phosphate <=> 5-O-(1-Carboxyvinyl)-3-phosphoshikimate. Reaction R03460.
7. 5-O-(1-Carboxyvinyl)-3-phosphoshikimate <=> Chorismate. 5-O-(1-Carboxyvinyl)-3-phosphoshikimate <=> Chorismate + Orthophosphate (R01714, EC 4.2.3.5). Catalysed by chorismate synthase: aroC (BM28_A0449).

Tryptophan biosynthesis, chorismate => tryptophan (module M00023, complete in this genome):
1. Chorismate <=> Anthranilate. Reaction R00985 or R00986.
2. Anthranilate <=> N-(5-Phospho-D-ribosyl)anthranilate. N-(5-Phospho-D-ribosyl)anthranilate + Diphosphate <=> Anthranilate + 5-Phospho-alpha-D-ribose 1-diphosphate (R01073, EC 2.4.2.18). Catalysed by anthranilate phosphoribosyltransferase: trpD (BM28_A1147).
3. N-(5-Phospho-D-ribosyl)anthranilate <=> 1-(2-Carboxyphenylamino)-1-deoxy-D-ribulose 5-phosphate (R03509, EC 5.3.1.24). Catalysed by phosphoribosylanthranilate isomerase: trpF (BM28_A2096).
4. 1-(2-Carboxyphenylamino)-1-deoxy-D-ribulose 5-phosphate <=> Indoleglycerol phosphate. 1-(2-Carboxyphenylamino)-1-deoxy-D-ribulose 5-phosphate <=> Indoleglycerol phosphate + CO2 + H2O (R03508, EC 4.1.1.48). Catalysed by indole-3-glycerol phosphate synthase: trpC (BM28_A1148).
5. Indoleglycerol phosphate <=> L-Tryptophan. L-Serine + Indoleglycerol phosphate <=> L-Tryptophan + D-Glyceraldehyde 3-phosphate + H2O (R02722, EC 4.2.1.20). Catalysed by tryptophan synthase alpha chain: trpA (BM28_A2093).

Leucine biosynthesis, 2-oxoisovalerate => 2-oxoisocaproate (module M00432, complete in this genome):
1. 3-Methyl-2-oxobutanoic acid + Acetyl-CoA <=> alpha-Isopropylmalate. alpha-Isopropylmalate + CoA <=> Acetyl-CoA + 3-Methyl-2-oxobutanoic acid + H2O (R01213, EC 2.3.3.13). Catalysed by 2-isopropylmalate synthase: BM28_A0687, leuA (BM28_A1574).
2. alpha-Isopropylmalate <=> (2R,3S)-3-Isopropylmalate. alpha-Isopropylmalate <=> 2-Isopropylmaleate + H2O (R03968, EC 4.2.1.33). Catalysed by 3-isopropylmalate/(R)-2-methylmalate dehydratase large subunit: leuC (BM28_A1896); 3-isopropylmalate/(R)-2-methylmalate dehydratase small subunit: leuD (BM28_B0847). Then: (2R,3S)-3-Isopropylmalate <=> 2-Isopropylmaleate + H2O (R04001, EC 4.2.1.33). Catalysed by 3-isopropylmalate/(R)-2-methylmalate dehydratase large subunit: leuC; 3-isopropylmalate/(R)-2-methylmalate dehydratase small subunit: leuD.
3. (2R,3S)-3-Isopropylmalate => 4-Methyl-2-oxopentanoate. (2R,3S)-3-Isopropylmalate + NAD+ <=> (2S)-2-Isopropyl-3-oxosuccinate + NADH + H+ (R04426, EC 1.1.1.85). Catalysed by 3-isopropylmalate dehydrogenase: leuB (BM28_B0855). Then: 4-Methyl-2-oxopentanoate + CO2 <=> (2S)-2-Isopropyl-3-oxosuccinate (R01652). Non-enzymatic.

Cysteine biosynthesis, serine => cysteine (module M00021, complete in this genome):
1. L-Serine <=> O-Acetyl-L-serine. L-Serine + Acetyl-CoA <=> O-Acetyl-L-serine + CoA (R00586, EC 2.3.1.30). Catalysed by serine O-acetyltransferase: cysE (BM28_A1272).
2. O-Acetyl-L-serine + Hydrogen sulfide <=> L-Cysteine. O-Acetyl-L-serine + Hydrogen sulfide <=> L-Cysteine + Acetate (R00897, EC 2.5.1.47). Catalysed by cysteine synthase: BM28_A1063.

Heme biosynthesis, plants and bacteria, glutamate => heme (module M00121, partly present):
1. L-Glutamate <=> L-Glutamyl-tRNA(Glu). tRNA(Glu) + L-Glutamate + ATP <=> L-Glutamyl-tRNA(Glu) + Diphosphate + AMP (R05578, EC 6.1.1.17). Catalysed by glutamyl-tRNA synthetase: gltX (BM28_A1025), BM28_A1155.
2. L-Glutamyl-tRNA(Glu) <=> (S)-4-Amino-5-oxopentanoate. Reaction R04109.
3. (S)-4-Amino-5-oxopentanoate <=> 5-Aminolevulinate. 5-Aminolevulinate <=> (S)-4-Amino-5-oxopentanoate (R02272, EC 5.4.3.8). Catalysed by glutamate-1-semialdehyde 2,1-aminomutase: BM28_B0408.
4. 5-Aminolevulinate <=> Porphobilinogen. 2 5-Aminolevulinate <=> Porphobilinogen + 2 H2O (R00036, EC 4.2.1.24). Catalysed by porphobilinogen synthase: BM28_A0768.
5. Porphobilinogen <=> Hydroxymethylbilane. 4 Porphobilinogen + H2O <=> Hydroxymethylbilane + 4 Ammonia (R00084, EC 2.5.1.61). Catalysed by hydroxymethylbilane synthase: hemC (BM28_A1876).
6. Hydroxymethylbilane <=> Uroporphyrinogen III. Hydroxymethylbilane <=> Uroporphyrinogen III + H2O (R03165, EC 4.2.1.75). Catalysed by uroporphyrinogen-III synthase: BM28_A1875.
7. Uroporphyrinogen III <=> Coproporphyrinogen III. Uroporphyrinogen III <=> Coproporphyrinogen III + 4 CO2 (R03197, EC 4.1.1.37). Catalysed by uroporphyrinogen decarboxylase: hemE (BM28_A2051).
8. Coproporphyrinogen III <=> Protoporphyrinogen IX. Coproporphyrinogen III + 2 S-Adenosyl-L-methionine <=> Protoporphyrinogen IX + 2 CO2 + 2 L-Methionine + 2 5'-Deoxyadenosine (R06895, EC 1.3.98.3). Catalysed by oxygen-independent coproporphyrinogen III oxidase: hemN (BM28_A0666), BM28_B1185.
9. Protoporphyrinogen IX => Protoporphyrin. Reaction R03222 or R09489 or R12605.
10. Protoporphyrin <=> Heme. Protoporphyrin + Fe2+ <=> Heme + 2 H+ (R00310, EC 4.98.1.1). Catalysed by protoporphyrin/coproporphyrin ferrochelatase: hemH (BM28_B0078).

Siroheme biosynthesis, glutamyl-tRNA => siroheme (module M00846, partly present):
1. L-Glutamyl-tRNA(Glu) <=> (S)-4-Amino-5-oxopentanoate. Reaction R04109.
2. (S)-4-Amino-5-oxopentanoate <=> 5-Aminolevulinate. Reaction R02272 (BM28_B0408), as in step 3 of module M00121.
3. 5-Aminolevulinate <=> Porphobilinogen. Reaction R00036 (BM28_A0768), as in step 4 of module M00121.
4. Porphobilinogen <=> Hydroxymethylbilane. Reaction R00084 (hemC), as in step 5 of module M00121.
5. Hydroxymethylbilane <=> Uroporphyrinogen III. Reaction R03165 (BM28_A1875), as in step 6 of module M00121.
6. Uroporphyrinogen III <=> Precorrin 2. 2 S-Adenosyl-L-methionine + Uroporphyrinogen III <=> 2 S-Adenosyl-L-homocysteine + Precorrin 2 (R03194, EC 2.1.1.107). Catalysed by uroporphyrin-III C-methyltransferase / precorrin-2 dehydrogenase / sirohydrochlorin ferrochelatase: cobA (BM28_A0192).
7. Precorrin 2 <=> Sirohydrochlorin. Precorrin 2 + NAD+ <=> Sirohydrochlorin + NADH + H+ (R03947, EC 1.3.1.76). Catalysed by uroporphyrin-III C-methyltransferase / precorrin-2 dehydrogenase / sirohydrochlorin ferrochelatase: cobA.
8. Sirohydrochlorin <=> Siroheme. Siroheme + 2 H+ <=> Fe2+ + Sirohydrochlorin (R02864, EC 4.99.1.4). Catalysed by uroporphyrin-III C-methyltransferase / precorrin-2 dehydrogenase / sirohydrochlorin ferrochelatase: cobA.

C5 isoprenoid biosynthesis, non-mevalonate pathway (module M00096, partly present):
1. D-Glyceraldehyde 3-phosphate + Pyruvate <=> 1-Deoxy-D-xylulose 5-phosphate. Reaction R05636.
2. 1-Deoxy-D-xylulose 5-phosphate <=> 2-C-Methyl-D-erythritol 4-phosphate. Reaction R05688.
3. 2-C-Methyl-D-erythritol 4-phosphate <=> 4-(Cytidine 5'-diphospho)-2-C-methyl-D-erythritol. 2-C-Methyl-D-erythritol 4-phosphate + CTP <=> 4-(Cytidine 5'-diphospho)-2-C-methyl-D-erythritol + Diphosphate (R05633, EC 2.7.7.60). Catalysed by 2-C-methyl-D-erythritol 4-phosphate cytidylyltransferase / 2-C-methyl-D-erythritol 2,4-cyclodiphosphate synthase: ispF (BM28_A1128).
4. 4-(Cytidine 5'-diphospho)-2-C-methyl-D-erythritol <=> 2-Phospho-4-(cytidine 5'-diphospho)-2-C-methyl-D-erythritol. 4-(Cytidine 5'-diphospho)-2-C-methyl-D-erythritol + ATP <=> 2-Phospho-4-(cytidine 5'-diphospho)-2-C-methyl-D-erythritol + ADP (R05634, EC 2.7.1.148). Catalysed by 4-diphosphocytidyl-2-C-methyl-D-erythritol kinase: ispE (BM28_A0419).
5. 2-Phospho-4-(cytidine 5'-diphospho)-2-C-methyl-D-erythritol <=> 2-C-Methyl-D-erythritol 2,4-cyclodiphosphate. 2-Phospho-4-(cytidine 5'-diphospho)-2-C-methyl-D-erythritol <=> 2-C-Methyl-D-erythritol 2,4-cyclodiphosphate + CMP (R05637, EC 4.6.1.12). Catalysed by 2-C-methyl-D-erythritol 4-phosphate cytidylyltransferase / 2-C-methyl-D-erythritol 2,4-cyclodiphosphate synthase: ispF.
6. 2-C-Methyl-D-erythritol 2,4-cyclodiphosphate <=> 1-Hydroxy-2-methyl-2-butenyl 4-diphosphate. 2-C-Methyl-D-erythritol 2,4-cyclodiphosphate + 2 Reduced ferredoxin <=> 1-Hydroxy-2-methyl-2-butenyl 4-diphosphate + H2O + 2 Oxidized ferredoxin (R08689, EC 1.17.7.1). Catalysed by (E)-4-hydroxy-3-methylbut-2-enyl-diphosphate synthase: ispG (BM28_A1773). Alternatively: 1-Hydroxy-2-methyl-2-butenyl 4-diphosphate + H2O + Oxidized flavodoxin <=> 2-C-Methyl-D-erythritol 2,4-cyclodiphosphate + Reduced flavodoxin (R10859, EC 1.17.7.3). Catalysed by (E)-4-hydroxy-3-methylbut-2-enyl-diphosphate synthase: ispG.
7. 1-Hydroxy-2-methyl-2-butenyl 4-diphosphate <=> Isopentenyl diphosphate. 1-Hydroxy-2-methyl-2-butenyl 4-diphosphate + 2 Reduced ferredoxin + 2 H+ <=> Isopentenyl diphosphate + 2 Oxidized ferredoxin + H2O (R05884, EC 1.17.7.4). Catalysed by 4-hydroxy-3-methylbut-2-en-1-yl diphosphate reductase: ispH (BM28_A0494).
8. Isopentenyl diphosphate <=> Dimethylallyl diphosphate. Reaction R01123.

Lysine biosynthesis, DAP aminotransferase pathway, aspartate => lysine (module M00527, partly present):
1. L-Aspartate <=> 4-Phospho-L-aspartate. Reaction R00480.
2. 4-Phospho-L-aspartate <=> L-Aspartate 4-semialdehyde. Reaction R02291.
3. L-Aspartate 4-semialdehyde <=> (2S,4S)-4-Hydroxy-2,3,4,5-tetrahydrodipicolinate. L-Aspartate 4-semialdehyde + Pyruvate <=> (2S,4S)-4-Hydroxy-2,3,4,5-tetrahydrodipicolinate + H2O (R10147, EC 4.3.3.7). Catalysed by 4-hydroxy-tetrahydrodipicolinate synthase: dapA (BM28_A0657).
4. (2S,4S)-4-Hydroxy-2,3,4,5-tetrahydrodipicolinate <=> 2,3,4,5-Tetrahydrodipicolinate. 2,3,4,5-Tetrahydrodipicolinate + NAD+ + H2O <=> (2S,4S)-4-Hydroxy-2,3,4,5-tetrahydrodipicolinate + NADH + H+ (R04198, EC 1.17.1.8). Catalysed by 4-hydroxy-tetrahydrodipicolinate reductase: dapB (BM28_B1027). Alternatively: 2,3,4,5-Tetrahydrodipicolinate + NADP+ + H2O <=> (2S,4S)-4-Hydroxy-2,3,4,5-tetrahydrodipicolinate + NADPH + H+ (R04199, EC 1.17.1.8). Catalysed by 4-hydroxy-tetrahydrodipicolinate reductase: dapB.
5. 2,3,4,5-Tetrahydrodipicolinate <=> LL-2,6-Diaminoheptanedioate. Reaction R07613.
6. LL-2,6-Diaminoheptanedioate <=> meso-2,6-Diaminoheptanedioate (R02735, EC 5.1.1.7). Catalysed by diaminopimelate epimerase: dapF (BM28_A1922).
7. meso-2,6-Diaminoheptanedioate <=> L-Lysine. meso-2,6-Diaminoheptanedioate <=> L-Lysine + CO2 (R00451, EC 4.1.1.20). Catalysed by diaminopimelate decarboxylase: lysA (BM28_A1971).

Ubiquinone biosynthesis, O2-independent, prokaryotes, chorismate (+ polyprenyl-PP) => ubiquinol (module M00989, partly present):
1. Chorismate <=> 4-Hydroxybenzoate. Reaction R01302.
2. 4-Hydroxybenzoate + all-trans-Polyprenyl diphosphate <=> 4-Hydroxy-3-polyprenylbenzoate. all-trans-Polyprenyl diphosphate + 4-Hydroxybenzoate <=> 4-Hydroxy-3-polyprenylbenzoate + Diphosphate (R05000, EC 2.5.1.39). Catalysed by 4-hydroxybenzoate polyprenyltransferase: ubiA (BM28_A0438).
3. 4-Hydroxy-3-polyprenylbenzoate <=> 2-Polyprenylphenol. 2-Polyprenylphenol + CO2 <=> 4-Hydroxy-3-polyprenylbenzoate (R04985, EC 4.1.1.98). Catalysed by 4-hydroxy-3-polyprenylbenzoate decarboxylase: ubiD (BM28_B0287).
4. 2-Polyprenylphenol <=> 2-Polyprenyl-6-hydroxyphenol. Reaction R13439.
5. 2-Polyprenyl-6-hydroxyphenol <=> 2-Polyprenyl-6-methoxyphenol. 2-Polyprenyl-6-hydroxyphenol + S-Adenosyl-L-methionine <=> 2-Polyprenyl-6-methoxyphenol + S-Adenosyl-L-homocysteine (R08769, EC 2.1.1.222). Catalysed by 2-polyprenyl-6-hydroxyphenyl methylase / 3-demethylubiquinone-9 3-methyltransferase: ubiG (BM28_A1864).
6. 2-Polyprenyl-6-methoxyphenol <=> 2-Methoxy-6-all-trans-polyprenyl-1,4-benzoquinol. Reaction R13440.
7. 2-Methoxy-6-all-trans-polyprenyl-1,4-benzoquinol <=> 5-Methoxy-2-methyl-3-(all-trans-polyprenyl)benzene-1,4-diol. S-Adenosyl-L-methionine + 2-Methoxy-6-all-trans-polyprenyl-1,4-benzoquinol <=> S-Adenosyl-L-homocysteine + 5-Methoxy-2-methyl-3-(all-trans-polyprenyl)benzene-1,4-diol (R09737, EC 2.1.1.201). Catalysed by demethylmenaquinone methyltransferase / 2-methoxy-6-polyprenyl-1,4-benzoquinol methylase: ubiE (BM28_B1043).
8. 5-Methoxy-2-methyl-3-(all-trans-polyprenyl)benzene-1,4-diol <=> 3-Demethylubiquinol. Reaction R13441.
9. 3-Demethylubiquinol <=> Ubiquinol. S-Adenosyl-L-methionine + 3-Demethylubiquinol <=> S-Adenosyl-L-homocysteine + Ubiquinol (R12657, EC 2.1.1.64). Catalysed by 2-polyprenyl-6-hydroxyphenyl methylase / 3-demethylubiquinone-9 3-methyltransferase: ubiG.

Ornithine-ammonia cycle (module M00978, partly present):
1. Ammonia <=> L-Glutamine. ATP + L-Glutamate + Ammonia <=> ADP + Orthophosphate + L-Glutamine (R00253, EC 6.3.1.2). Catalysed by glutamine synthetase: glnA (BM28_A1013), BM28_B0700, BM28_B0733.
2. L-Glutamine <=> Carbamoyl phosphate. 2 ATP + L-Glutamine + HCO3- + H2O <=> 2 ADP + Orthophosphate + L-Glutamate + Carbamoyl phosphate (R00575, EC 6.3.5.5). Catalysed by carbamoyl-phosphate synthase large subunit: carB (BM28_A1498); carbamoyl-phosphate synthase small subunit: carA (BM28_A1493).
3. Carbamoyl phosphate <=> L-Citrulline. Carbamoyl phosphate + L-Ornithine <=> Orthophosphate + L-Citrulline (R01398, EC 2.1.3.3). Catalysed by ornithine carbamoyltransferase: BM28_A0333.
4. L-Citrulline <=> N-(L-Arginino)succinate. ATP + L-Citrulline + L-Aspartate <=> AMP + Diphosphate + N-(L-Arginino)succinate (R01954, EC 6.3.4.5). Catalysed by argininosuccinate synthase: argG (BM28_A0076).
5. N-(L-Arginino)succinate <=> L-Arginine. N-(L-Arginino)succinate <=> Fumarate + L-Arginine (R01086, EC 4.3.2.1). Catalysed by argininosuccinate lyase: BM28_A1969.
6. L-Arginine <=> CO2 + Ammonia. Reaction R13308.

Pantothenate biosynthesis, valine/L-aspartate => pantothenate (module M00119, partly present):
1. L-Valine <=> 3-Methyl-2-oxobutanoic acid. Reaction R01214 (BM28_B0637), as in step 5 of module M00019.
2. 3-Methyl-2-oxobutanoic acid <=> 2-Dehydropantoate. 5,10-Methylenetetrahydrofolate + 3-Methyl-2-oxobutanoic acid + H2O <=> Tetrahydrofolate + 2-Dehydropantoate (R01226, EC 2.1.2.11). Catalysed by 3-methyl-2-oxobutanoate hydroxymethyltransferase: panB (BM28_A0361).
3. 2-Dehydropantoate <=> (R)-Pantoate. Reaction R02472.
4. New starting compound: L-Aspartate <=> beta-Alanine. L-Aspartate <=> beta-Alanine + CO2 (R00489, EC 4.1.1.15). Catalysed by glutamate decarboxylase: gadB (BM28_B0328).
5. (R)-Pantoate + beta-Alanine <=> Pantothenate. ATP + (R)-Pantoate + beta-Alanine <=> AMP + Diphosphate + Pantothenate (R02473, EC 6.3.2.1). Catalysed by pantoate--beta-alanine ligase: panC (BM28_A0360).

C10-C20 isoprenoid biosynthesis, bacteria (module M00364, partly present):
1. Dimethylallyl diphosphate + Isopentenyl diphosphate <=> Geranyl diphosphate. Dimethylallyl diphosphate + Isopentenyl diphosphate <=> Diphosphate + Geranyl diphosphate (R01658, EC 2.5.1.1). Catalysed by farnesyl diphosphate synthase: ispA (BM28_A1772).
2. Geranyl diphosphate + Isopentenyl diphosphate <=> trans,trans-Farnesyl diphosphate. Geranyl diphosphate + Isopentenyl diphosphate <=> Diphosphate + trans,trans-Farnesyl diphosphate (R02003, EC 2.5.1.10). Catalysed by farnesyl diphosphate synthase: ispA.
3. trans,trans-Farnesyl diphosphate + Isopentenyl diphosphate <=> Geranylgeranyl diphosphate. Reaction R02061.

Further reactions:
Geranylgeranyl diphosphate <=> Prephytoene diphosphate. 2 Geranylgeranyl diphosphate <=> Diphosphate + Prephytoene diphosphate (R02065, EC 2.5.1.32). Catalysed by 15-cis-phytoene synthase: crtB (BM28_A0903).
Prephytoene diphosphate <=> 15-cis-Phytoene. Prephytoene diphosphate <=> Diphosphate + 15-cis-Phytoene (R04218, EC 2.5.1.32). Catalysed by 15-cis-phytoene synthase: crtB.
Acetyl-CoA <=> Acetoacetyl-CoA. 2 Acetyl-CoA <=> CoA + Acetoacetyl-CoA (R00238, EC 2.3.1.9). Catalysed by acetyl-CoA C-acetyltransferase: BM28_A1767, BM28_B0425, BM28_B0762.
(5S,6S)-6-Amino-5-hydroxycyclohexa-1,3-diene-1-carboxylate <=> (1R,6S)-6-Amino-5-oxocyclohex-2-ene-1-carboxylate (R09707, EC 5.3.3.17). Catalysed by trans-2,3-dihydro-3-hydroxyanthranilate isomerase: BM28_A1386.
Chorismate <=> Isochorismate (R01717, EC 5.4.4.2). Catalysed by isochorismate synthase: BM28_B0017.
2-Phosphoglycolate <=> Glycolate. 2-Phosphoglycolate + H2O <=> Glycolate + Orthophosphate (R01334, EC 3.1.3.18). Catalysed by phosphoglycolate phosphatase: BM28_A0318, BM28_A1011, cbbZ (BM28_A1017).
Glycolate + Oxygen <=> Glyoxylate + Hydrogen peroxide (R00475, EC 1.1.3.15). Catalysed by glycolate dehydrogenase FAD-linked subunit: BM28_B0175; glycolate dehydrogenase FAD-binding subunit: BM28_B0176; glycolate dehydrogenase iron-sulfur subunit: BM28_B0177.
Hydrogen peroxide <=> Oxygen. 2 Hydrogen peroxide <=> Oxygen + 2 H2O (R00009, EC 1.11.1.6). Catalysed by catalase: BM28_B0345.
Glycine <=> L-Serine. 5,10-Methylenetetrahydrofolate + Glycine + H2O <=> Tetrahydrofolate + L-Serine (R00945, EC 2.1.2.1). Catalysed by glycine hydroxymethyltransferase: glyA (BM28_A0774).
Hydroxypyruvate <=> D-Glycerate. D-Glycerate + NAD+ <=> Hydroxypyruvate + NADH + H+ (R01388, EC 1.1.1.26, 1.1.1.81). Catalysed by glyoxylate reductase: BM28_A2165; glyoxylate/hydroxypyruvate reductase: BM28_A0005.
Hydroxypyruvate <=> D-Glycerate. D-Glycerate + NADP+ <=> Hydroxypyruvate + NADPH + H+ (R01392, EC 1.1.1.79, 1.1.1.81). Catalysed by glyoxylate/hydroxypyruvate reductase: BM28_A0005.
Glycine <=> Ammonia. Glycine + Tetrahydrofolate + NAD+ <=> 5,10-Methylenetetrahydrofolate + Ammonia + CO2 + NADH + H+ (R01221, EC 1.4.1.27). Catalysed by glycine cleavage system P protein (glycine dehydrogenase): gcvP (BM28_B0693); dihydrolipoyl dehydrogenase: lpdA (BM28_A1134), BM28_A1909, BM28_B0500; glycine cleavage system T protein (aminomethyltransferase): gcvT (BM28_B0695); glycine cleavage system H protein: gcvH (BM28_B0694).
GTP <=> 2,5-Diamino-6-(5-phospho-D-ribosylamino)pyrimidin-4(3H)-one. GTP + 4 H2O <=> Formate + 2,5-Diamino-6-(5-phospho-D-ribosylamino)pyrimidin-4(3H)-one + 2 Orthophosphate (R00425, EC 3.5.4.25). Catalysed by 3,4-dihydroxy 2-butanone 4-phosphate synthase / GTP cyclohydrolase II: ribB (BM28_A0450).
2,5-Diamino-6-(5-phospho-D-ribosylamino)pyrimidin-4(3H)-one <=> 5-Amino-6-(5'-phosphoribosylamino)uracil. 2,5-Diamino-6-(5-phospho-D-ribosylamino)pyrimidin-4(3H)-one + H2O <=> 5-Amino-6-(5'-phosphoribosylamino)uracil + Ammonia (R03459, EC 3.5.4.26). Catalysed by diaminohydroxyphosphoribosylaminopyrimidine deaminase / 5-amino-6-(5-phosphoribosylamino)uracil reductase: ribD (BM28_A0776).
5-Amino-6-(5'-phosphoribosylamino)uracil <=> 5-Amino-6-(5'-phospho-D-ribitylamino)uracil. 5-Amino-6-(5'-phospho-D-ribitylamino)uracil + NADP+ <=> 5-Amino-6-(5'-phosphoribosylamino)uracil + NADPH + H+ (R03458, EC 1.1.1.193). Catalysed by diaminohydroxyphosphoribosylaminopyrimidine deaminase / 5-amino-6-(5-phosphoribosylamino)uracil reductase: ribD.
D-Ribulose 5-phosphate <=> L-3,4-Dihydroxybutan-2-one 4-phosphate. D-Ribulose 5-phosphate <=> L-3,4-Dihydroxybutan-2-one 4-phosphate + Formate (R07281, EC 4.1.99.12). Catalysed by 3,4-dihydroxy 2-butanone 4-phosphate synthase / GTP cyclohydrolase II: ribB.
6,7-Dimethyl-8-(D-ribityl)lumazine <=> Riboflavin. 2 6,7-Dimethyl-8-(D-ribityl)lumazine <=> Riboflavin + 5-Amino-6-(1-D-ribitylamino)uracil (R00066, EC 2.5.1.9). Catalysed by riboflavin synthase: ribE (BM28_A0777).
Riboflavin <=> FMN. ATP + Riboflavin <=> ADP + FMN (R00549, EC 2.7.1.26). Catalysed by riboflavin kinase / FMN adenylyltransferase: ribF (BM28_B0194).
FMN <=> FAD. ATP + FMN <=> Diphosphate + FAD (R00161, EC 2.7.7.2). Catalysed by riboflavin kinase / FMN adenylyltransferase: ribF.
Demethylmenaquinol <=> Menaquinol. Demethylmenaquinol + S-Adenosyl-L-methionine <=> Menaquinol + S-Adenosyl-L-homocysteine (R09736, EC 2.1.1.163). Catalysed by demethylmenaquinone methyltransferase / 2-methoxy-6-polyprenyl-1,4-benzoquinol methylase: ubiE.
D-Fructose 6-phosphate <=> D-Mannose 6-phosphate. D-Mannose 6-phosphate <=> D-Fructose 6-phosphate (R00772, EC 5.3.1.8). Catalysed by mannose-6-phosphate isomerase: manA (BM28_A0550).
D-Mannose 6-phosphate <=> D-Mannose 1-phosphate (R01818, EC 5.4.2.8). Catalysed by phosphomannomutase: BM28_B0339.
Anthraniloyl-CoA <=> 2-Methylquinolin-4-ol. Anthraniloyl-CoA + 2 Malonyl-CoA <=> 2-Methylquinolin-4-ol + 3 CO2 + 3 CoA (R12049, EC 2.3.1.-). Catalysed by acyl carrier protein: acpP (BM28_A0479).
Indoleglycerol phosphate <=> Indole. Indoleglycerol phosphate <=> Indole + D-Glyceraldehyde 3-phosphate (R02340, EC 4.2.1.20). Catalysed by tryptophan synthase alpha chain: trpA.
L-Methionine <=> S-Adenosyl-L-methionine. Orthophosphate + Diphosphate + S-Adenosyl-L-methionine <=> ATP + L-Methionine + H2O (R00177, EC 2.5.1.6). Catalysed by S-adenosylmethionine synthetase: metK (BM28_A2147).
L-Homoserine <=> O-Phospho-L-homoserine. ATP + L-Homoserine <=> ADP + O-Phospho-L-homoserine (R01771, EC 2.7.1.39). Catalysed by homoserine kinase type II: thrB (BM28_A0495).
dTDP-4-oxo-6-deoxy-D-glucose <=> dTDP-4-dehydro-beta-L-rhamnose (R06514, EC 5.1.3.13). Catalysed by dTDP-4-dehydrorhamnose 3,5-epimerase: BM28_B0412.
Phenylpyruvate <=> L-Phenylalanine. L-Phenylalanine + 2-Oxoglutarate <=> Phenylpyruvate + L-Glutamate (R00694, EC 2.6.1.1, 2.6.1.9). Catalysed by aspartate aminotransferase: BM28_A1503; histidinol-phosphate aminotransferase: hisC.
L-Arogenate <=> L-Tyrosine. L-Arogenate + NAD+ <=> L-Tyrosine + CO2 + NADH + H+ (R00732, EC 1.3.1.43). Catalysed by cyclohexadieny/prephenate dehydrogenase: BM28_A1976.
trans,trans-Farnesyl diphosphate <=> di-trans,poly-cis-Undecaprenyl diphosphate. trans,trans-Farnesyl diphosphate + 8 Isopentenyl diphosphate <=> di-trans,poly-cis-Undecaprenyl diphosphate + 8 Diphosphate (R06447, EC 2.5.1.31). Catalysed by undecaprenyl diphosphate synthase: uppS (BM28_A1165).
Acyl-carrier protein + Malonyl-CoA <=> Malonyl-[acyl-carrier protein]. Malonyl-CoA + Acyl-carrier protein <=> CoA + Malonyl-[acyl-carrier protein] (R01626, EC 2.3.1.39). Catalysed by [acyl-carrier-protein] S-malonyltransferase: fabD (BM28_A0477).
